KBase model GCF_000006765.1: Nitrogen metabolism
Organism: Pseudomonas aeruginosa PAO1
9 reactions and 10 genes.
The model file names no subsystems; reactions are grouped by the subsystem or pathway that their identifiers have in BiGG, VMH, KEGG or MetaCyc, so a group may be only a fragment of its pathway.

1. nitrous-oxide:NAD+ oxidoreductase (rxn01806_c0), EC 1.7.1.14
   NADH + H+ + 2 NO ⇌ H2O + NAD + Nitrous oxide  (cytosol)
   Genes: norC or norB

2. carbonate hydro-lyase (carbon-dioxide-forming) (rxn00102_c0), EC 4.2.1.1
   H+ + H2CO3 ⇌ H2O + CO2  (cytosol)
   Genes: PA4676 and cynT and PA0102

3. nitric oxide, NAD(P)H2:oxygen oxidoreductase (rxn03990_c0), EC 1.14.12.17
   NADH + 2 O2 + 2 NO ⇌ NAD + H+ + 2 Nitrate  (cytosol)
   Genes: fhp

4. nitric oxide, NADPH2:oxygen oxidoreductase (rxn03991_c0), EC 1.14.12.17
   NADPH + 2 O2 + 2 NO ⇌ NADP + H+ + 2 Nitrate  (cytosol)
   Genes: fhp

5. nitric-oxide:ferricytochrome-c oxidoreductase (rxn00567_c0), EC 1.7.2.1
   H2O + Cytochrome c3+ + NO ⇌ 2 H+ + Nitrite + Cytochrome c2+  (cytosol)
   Genes: nirS

6. ammonium-hydroxide:NADP+ oxidoreductase (rxn00568_c0), EC 1.6.6.-, 1.7.1.15, 1.7.1.4
   3 NADH + 5 H+ + Nitrite → 2 H2O + 3 NAD + NH3  (cytosol)
   Genes: nirB and nirD

7. Nitrite reductase (NAD(P)H) (rxn00569_c0), EC 1.7.1.4
   3 NADPH + 5 H+ + Nitrite → 2 H2O + 3 NADP + NH3  (cytosol)
   Genes: nirB or nirD

8. Cyanate C-N-lyase (rxn02529_c0), EC 4.2.1.104
   H+ + H2CO3 + Cyanate ⇌ CO2 + Carbamate  (cytosol)
   Genes: cynS

9. carbamate hydro-lyase (rxn05064_c0), EC 3.5.1.110, 4.2.1.104
   2 H+ + Carbamate ⇌ CO2 + NH3  (cytosol)
   Genes: cynS